SRR22360819_bin.13 (ParkinsonLab/Chicken_microbiome): cis-vaccenate biosynthesis
Organism: an organism or community that the file does not name
34 reactions and 5 genes.

- H+ + NADH + But-2-enoyl-[acyl-carrier protein] -> NAD + Butyryl-ACP in the cytosol. Butyryl-[acyl-carrier protein]:malonyl-CoA C-acyltransferase(decarboxylating, oxoacyl- and enoyl-reducing) (EC 1.3.1.9), encoded by k141_21677_755_18. KEGG R04429; MetaNetX MNXR108883.
- H+ + Butyryl-ACP + Malonyl-acyl-carrierprotein- -> CO2 + 3-Oxohexanoyl-[acp] + ACP in the cytosol. butyryl-[acyl-carrier protein]:malonyl-[acyl-carrier-protein] C-acyltransferase (decarboxylating) (EC 2.3.1.179, 2.3.1.41), encoded by k141_21677_2006_1065 or k141_9201_3283_2060. KEGG R04952; MetaNetX MNXR109245.
- NADP + D-3-Hydroxyhexanoyl-[acp] <-> H+ + NADPH + 3-Oxohexanoyl-[acp] in the cytosol. (3R)-3-Hydroxyhexanoyl-[acyl-carrier-protein]:NADP+ oxidoreductase (EC 1.1.1.100), encoded by k141_9201_4581_3847. KEGG R04953; MetaNetX MNXR94952.
- H+ + NADH + (2E)-Tetradecenoyl-[acp] -> NAD + Myristoyl-ACP in the cytosol. Tetradecanoyl-[acyl-carrier protein]:malonyl-CoA C-acyltransferase(decarboxylating, oxoacyl- and enoyl-reducing) (EC 1.3.1.9), encoded by k141_21677_755_18. KEGG R04966; MetaNetX MNXR109255.
- H+ + Myristoyl-ACP + Malonyl-acyl-carrierprotein- -> CO2 + 3-oxohexadecanoyl-acp + ACP in the cytosol. Tetradecanoyl-[acyl-carrier protein]:malonyl-[acyl-carrier-protein] C-acyltransferase (decarboxylating) (EC 2.3.1.179, 2.3.1.41), encoded by k141_21677_2006_1065 or k141_9201_3283_2060. KEGG R04968; MetaNetX MNXR109257.
- NADP + R-3-hydroxypalmitoyl-acyl-carrierprotein- <-> H+ + NADPH + 3-oxohexadecanoyl-acp in the cytosol. (3R)-3-Hydroxypalmitoyl-[acyl-carrier-protein]:NADP+ oxidoreductase (EC 1.1.1.100), encoded by k141_9201_4581_3847. KEGG R04543; MetaNetX MNXR94946.
- H+ + NADH + (2E)-Dodecenoyl-[acp] -> NAD + Dodecanoyl-ACP in the cytosol. Dodecanoyl-[acyl-carrier protein]:malonyl-CoA C-acyltransferase(decarboxylating, oxoacyl- and enoyl-reducing) (EC 1.3.1.9), encoded by k141_21677_755_18. KEGG R04724; MetaNetX MNXR109080.
- H+ + Dodecanoyl-ACP + Malonyl-acyl-carrierprotein- -> CO2 + 3-oxotetradecanoyl-acp + ACP in the cytosol. dodecanoyl-[acyl-carrier-protein]:malonyl-[acyl-carrier-protein] C-acyltransferase (decarboxylating) (EC 2.3.1.179, 2.3.1.41), encoded by k141_21677_2006_1065 or k141_9201_3283_2060. KEGG R04726; MetaNetX MNXR109082.
- NADP + HMA <-> H+ + NADPH + 3-oxotetradecanoyl-acp in the cytosol. (3R)-3-Hydroxytetradecanoyl-[acyl-carrier-protein]:NADP+ oxidoreductase (EC 1.1.1.100), encoded by k141_9201_4581_3847. KEGG R04566; MetaNetX MNXR94944.
- H2O + Dodecanoyl-ACP -> H+ + ACP + ddca in the cytosol. Dodecanoyl-[acyl-carrier-protein] hydrolase (EC 3.1.2.21), encoded by k141_150109_1935_184. KEGG R04014; MetaNetX MNXR108591.
- H+ + NADH + (2E)-Octenoyl-[acp] -> NAD + Octanoyl-ACP in the cytosol. Octanoyl-[acyl-carrier protein]:malonyl-CoA C-acyltransferase(decarboxylating, oxoacyl- and enoyl-reducing) (EC 1.3.1.9), encoded by k141_21677_755_18. KEGG R04958; MetaNetX MNXR109249.
- H+ + Octanoyl-ACP + Malonyl-acyl-carrierprotein- -> CO2 + 3-oxodecanoyl-acp + ACP in the cytosol. Octanoyl-[acyl-carrier protein]:malonyl-[acyl-carrier-protein] C-acyltransferase (decarboxylating) (EC 2.3.1.179, 2.3.1.41), encoded by k141_21677_2006_1065 or k141_9201_3283_2060. KEGG R04960; MetaNetX MNXR109251.
- H+ + NADPH + 3-oxodecanoyl-acp -> NADP + (R)-3-Hydroxydecanoyl-[acyl-carrier protein] in the cytosol. (3R)-3-Hydroxydecanoyl-[acyl-carrier-protein]:NADP+ oxidoreductase (EC 1.1.1.100), encoded by k141_9201_4581_3847. KEGG R04534; MetaNetX MNXR94941.
- H+ + NADH + (2E)-Hexenoyl-[acp] -> NAD + Hexanoyl-ACP in the cytosol. Hexanoyl-[acyl-carrier protein]:malonyl-CoA C-acyltransferase(decarboxylating, oxoacyl- and enoyl-reducing) (EC 1.3.1.9), encoded by k141_21677_755_18. KEGG R04955; MetaNetX MNXR109246.
- H+ + Hexanoyl-ACP + Malonyl-acyl-carrierprotein- -> CO2 + 3-oxooctanoyl-acp + ACP in the cytosol. hexanoyl-[acyl-carrier protein]:malonyl-[acyl-carrier-protein] C-acyltransferase (decarboxylating) (EC 2.3.1.179, 2.3.1.41), encoded by k141_21677_2006_1065 or k141_9201_3283_2060. KEGG R04957; MetaNetX MNXR109248.
- NADP + (R)-3-Hydroxyoctanoyl-[acyl-carrier protein] <-> H+ + NADPH + 3-oxooctanoyl-acp in the cytosol. (3R)-3-Hydroxyoctanoyl-[acyl-carrier-protein]:NADP+ oxidoreductase (EC 1.1.1.100), encoded by k141_9201_4581_3847. KEGG R04536; MetaNetX MNXR94953.
- H+ + NADH + (2E)-Decenoyl-[acp] -> NAD + Decanoyl-ACP in the cytosol. Decanoyl-[acyl-carrier protein]:malonyl-CoA C-acyltransferase(decarboxylating, oxoacyl- and enoyl-reducing) (EC 1.3.1.9), encoded by k141_21677_755_18. KEGG R04961; MetaNetX MNXR109252.
- H+ + Decanoyl-ACP + Malonyl-acyl-carrierprotein- -> CO2 + 3-oxododecanoyl-acp + ACP in the cytosol. Decanoyl-[acyl-carrier protein]:malonyl-[acyl-carrier-protein] C-acyltransferase (decarboxylating) (EC 2.3.1.179, 2.3.1.41), encoded by k141_21677_2006_1065 or k141_9201_3283_2060. KEGG R04963; MetaNetX MNXR109254.
- NADP + D-3-Hydroxydodecanoyl-[acp] <-> H+ + NADPH + 3-oxododecanoyl-acp in the cytosol. (3R)-3-Hydroxydodecanoyl-[acyl-carrier-protein]:NADP+ oxidoreductase (EC 1.1.1.100), encoded by k141_9201_4581_3847. KEGG R04964; MetaNetX MNXR94942.
- H+ + NADH + (2E)-Hexadecenoyl-[acp] -> NAD + hexadecanoyl-acp in the cytosol. Hexadecanoyl-[acyl-carrier protein]:malonyl-CoA C-acyltransferase(decarboxylating, oxoacyl- and enoyl-reducing) (EC 1.3.1.9), encoded by k141_21677_755_18. KEGG R04969; MetaNetX MNXR109258.
- NADP + (R)-3-Hydroxybutanoyl-[acyl-carrier protein] <-> H+ + NADPH + Acetoacetyl-ACP in the cytosol. (3R)-3-Hydroxybutanoyl-[acyl-carrier protein]:NADP+ oxidoreductase (EC 1.1.1.100), encoded by k141_9201_4581_3847. KEGG R04533; MetaNetX MNXR94951.
- H+ + Malonyl-acyl-carrierprotein- + Acetyl-ACP -> CO2 + Acetoacetyl-ACP + ACP in the cytosol. Acyl-[acyl-carrier-protein]:malonyl-[acyl-carrier-protein] C-acyltransferase (decarboxylating) (EC 2.3.1.179, 2.3.1.41), encoded by k141_21677_2006_1065 or k141_9201_3283_2060. KEGG R04355; MetaNetX MNXR100912.
- H+ + NADH + trans-2,3-Dehydroacyl-[acyl-carrier protein] -> NAD + Acyl-[acyl-carrier protein] in the cytosol. acyl-[acyl-carrier-protein]:NAD+ oxidoreductase (EC 1.3.1.9), encoded by k141_21677_755_18. KEGG R01403; MetaNetX MNXR106970.
- H+ + NADH + (2E)-Octadecenoyl-[acp] -> NAD + Stearoyl-[acyl-carrier protein] in the cytosol. rxn07579 (EC 1.3.1.9), encoded by k141_21677_755_18. KEGG R07765; MetaNetX MNXR111353.
- H+ + NADPH + 3-oxo-cis-dodec-5-enoyl-[acyl-carrier protein] <-> NADP + (R)-3-hydroxy-cis-dodec-5-enoyl-[acyl-carrier protein] in the cytosol. 3-oxoacyl-[acyl-carrier-protein] reductase (n-C12:1) (EC 1.1.1.100), encoded by k141_9201_4581_3847.
- H+ + NADPH + 3-oxo-cis-myristol-7-eoyl-[acyl-carrier protein] <-> NADP + (R)-3-hydroxy-cis-myristol-7-eoyl-[acyl-carrier protein] in the cytosol. 3-oxoacyl-[acyl-carrier-protein] reductase (n-C14:1) (EC 1.1.1.100), encoded by k141_9201_4581_3847.
- H+ + NADPH + 3-oxo-cis-palm-9-eoyl-[acyl-carrier protein] <-> NADP + (R)-3-hydroxy-cis-palm-9-eoyl-[acyl-carrier protein] in the cytosol. 3-oxoacyl-[acyl-carrier-protein] reductase (n-C16:1) (EC 1.1.1.100), encoded by k141_9201_4581_3847.
- H+ + NADPH + 3-Oxooctadecanoyl-[acyl-carrier protein] <-> NADP + R-3-Hydroxyoctadecanoyl-acyl-carrierprotein- in the cytosol. 3-oxoacyl-[acyl-carrier-protein] reductase (n-C18:0) (EC 1.1.1.100), encoded by k141_9201_4581_3847.
- H+ + NADPH + 3-oxo-cis-vacc-11-enoyl-[acyl-carrier protein] <-> NADP + (R)-3-hydroxy-cis-vacc-11-enoyl-[acyl-carrier protein] in the cytosol. 3-oxoacyl-[acyl-carrier-protein] reductase (n-C18:1) (EC 1.1.1.100), encoded by k141_9201_4581_3847.
- H+ + NADH + trans-3-cis-5-dodecenoyl-[acyl-carrier protein] <-> NAD + cis-dodec-5-enoyl-[acyl-carrier protein] in the cytosol. enoyl-[acyl-carrier-protein] reductase (NADH) (n-C12:1) (EC 1.3.1.9), encoded by k141_21677_755_18.
- H+ + NADH + trans-3-cis-7-myristoleoyl-[acyl-carrier protein] <-> NAD + Tetradecenoyl-ACP in the cytosol. enoyl-[acyl-carrier-protein] reductase (NADH) (n-C14:1) (EC 1.3.1.9), encoded by k141_21677_755_18.
- H+ + NADH + (2E)-Hexadecenoyl-[acp] -> NAD + Palmitoyl-ACP in the cytosol. trans hexadecenoyl-[acp] reductase (EC 1.3.1.9), encoded by k141_21677_755_18.
- H+ + NADH + trans-3-cis-9-palmitoleoyl-[acyl-carrier protein] <-> NAD + Hexadecenoyl-ACP in the cytosol. enoyl-[acyl-carrier-protein] reductase (NADH) (n-C16:1) (EC 1.3.1.9), encoded by k141_21677_755_18.
- H+ + NADH + trans-3-cis-11-vacceoyl-[acyl-carrier protein] <-> NAD + Octadecenoyl-ACP in the cytosol. enoyl-[acyl-carrier-protein] reductase (NADH) (n-C18:1) (EC 1.3.1.9), encoded by k141_21677_755_18.

Genes: k141_21677_755_18, k141_9201_4581_3847, k141_21677_2006_1065, k141_9201_3283_2060, k141_150109_1935_184